Terpenoid backbone biosynthesis in Bifidobacterium breve ERR2230051
Subsystem of AGORA2 Bifidobacterium breve ERR2230051, a genome-scale metabolic model of Bifidobacterium breve ERR2230051, version 2.01. It holds 13 reactions and 7 genes.

reaction | equation | compartment | EC | gene rule | PMID
DXPS: 1-deoxy-D-xylulose 5-phosphate synthase | Glyceraldehyde 3-phosphate + H+ + Pyruvate → CO2 + 1-deoxy-D-xylulose 5-phosphate | cytosol | 4.1.3.37 | ERR2230051.contigs.RAST.CDS.1034 | -
DXPRIr: 1-deoxy-D-xylulose reductoisomerase, reversible | 1-deoxy-D-xylulose 5-phosphate + H+ + NADPH ⇌ 2-C-methyl-D-erythritol 4-phosphate + NADP+ | cytosol | 1.1.1.267 | ERR2230051.contigs.RAST.CDS.934 | -
MEPCT: 2-C-methyl-D-erythritol 4-phosphate cytidylyltransferase | 2-C-methyl-D-erythritol 4-phosphate + CTP + H+ → 4-(cytidine 5-diphospho)-2-C-methyl-D-erythritol + Diphosphate | cytosol | 2.7.7.60 | ERR2230051.contigs.RAST.CDS.1272 | -
CDPMEK: 4-(cytidine 5-diphospho)-2-C-methyl-D-erythritol kinase | 4-(cytidine 5-diphospho)-2-C-methyl-D-erythritol + ATP → 2-phospho-4-(cytidine 5-diphospho)-2-C-methyl-D-erythritol + ADP + H+ | cytosol | 2.7.1.148 | ERR2230051.contigs.RAST.CDS.694 | -
MECDPS: 2-C-methyl-D-erythritol 2,4-cyclodiphosphate synthase | 2-phospho-4-(cytidine 5-diphospho)-2-C-methyl-D-erythritol → 2-C-methyl-D-erythritol 2,4-cyclodiphosphate + CMP | cytosol | 4.6.1.12 | ERR2230051.contigs.RAST.CDS.836 | -
MECDPDH2: 2C-methyl-D-erythritol 2,4 cyclodiphosphate dehydratase | 2-C-methyl-D-erythritol 2,4-cyclodiphosphate + NADH → 1-hydroxy-2-methyl-2-(E)-butenyl 4-diphosphate + H2O + NAD+ | cytosol | 1.17.7.1 | ERR2230051.contigs.RAST.CDS.933 | -
DMPPS: 1-hydroxy-2-methyl-2-(E)-butenyl 4-diphosphate reductase (dmpp) | 1-hydroxy-2-methyl-2-(E)-butenyl 4-diphosphate + H+ + NADH → Dimethylallyl diphosphate + H2O + NAD+ | cytosol | 1.17.1.2 | ERR2230051.contigs.RAST.CDS.1753 | -
DMPPS2r: 4-hydroxy-3-methylbut-2-enyl diphosphate reductase (NADP), reversible | 1-hydroxy-2-methyl-2-(E)-butenyl 4-diphosphate + H+ + NADPH ⇌ Dimethylallyl diphosphate + H2O + NADP+ | cytosol | 1.17.1.2 | ERR2230051.contigs.RAST.CDS.1753 | -
IPDPS: 1-hydroxy-2-methyl-2-(E)-butenyl 4-diphosphate reductase (ipdp) | 1-hydroxy-2-methyl-2-(E)-butenyl 4-diphosphate + H+ + NADH → H2O + Isopentenyl diphosphate + NAD+ | cytosol | 1.17.1.2 | ERR2230051.contigs.RAST.CDS.1753 | -
HETT: all-trans-Heptaprenyltransferase | all-trans-Heptaprenyl diphosphate + Isopentenyl diphosphate → all-trans-Octaprenyl diphosphate + Diphosphate | cytosol | 2.5.1.90 | - | -
HEXTT: trans-hexaprenyltranstransferase | all-trans-Hexaprenyl diphosphate + Isopentenyl diphosphate → all-trans-Heptaprenyl diphosphate + Diphosphate | cytosol | 2.5.1.30 | - | -
IPFPHS: Hexaprenyl-pyrophosphate-synthase | Farnesyl diphosphate + 3 Isopentenyl diphosphate → all-trans-Hexaprenyl diphosphate + 3 Diphosphate | cytosol | 2.5.1.83 | - | -
IPDPS2: isopentenyl-diphosphateNAD(P)+ oxidoreductase | 1-hydroxy-2-methyl-2-(E)-butenyl 4-diphosphate + H+ + NADPH → H2O + Isopentenyl diphosphate + NADP+ | cytosol | 1.17.1.2 | ERR2230051.contigs.RAST.CDS.1753 | -

Genes: ERR2230051.contigs.RAST.CDS.694, ERR2230051.contigs.RAST.CDS.1753, ERR2230051.contigs.RAST.CDS.934, ERR2230051.contigs.RAST.CDS.1034, ERR2230051.contigs.RAST.CDS.933, ERR2230051.contigs.RAST.CDS.836, ERR2230051.contigs.RAST.CDS.1272